One subsystem of AGORA2 Bacillus cereus VD184, a genome-scale metabolic model of Bacillus cereus VD184, version 2.01: 11 reactions and 29 genes.

1. L-arabinitol:NADP oxidoreductase, EC 1.1.1.21
   L-arabinitol + NADP+ <=> L-arabinose + H+ + NADPH  (cytosol)
   Genes: IKC_RS32340 or IKC_RS17680 or IKC_RS28070 or IKC_RS21715

2. L-arabinose isomerase, EC 5.3.1.4
   L-arabinose <=> L-Ribulose  (cytosol)
   Genes: IKC_RS16250 or IKC_RS29010 or IKC_RS29365 or IKC_RS15000

3. 2-dehydro-3-deoxygluconokinase, EC 2.7.1.178, 2.7.1.45
   2-Dehydro-3-deoxy-D-gluconate + ATP => 2-Dehydro-3-deoxy-D-gluconate 6-phosphate + ADP + H+  (cytosol)
   Genes: IKC_RS04025

4. D ribose aldose ketose isomerase
   D-ribose <=> D-ribulose  (cytosol)
   Genes: IKC_RS06595

5. L-Galactono-1,4-lactone:oxygen 3-oxidoreductase
   L-Galactono-1,4-lactone + O2 <=> L-ascorbate + Hydrogen peroxide + H+  (cytosol)
   Genes: WP_001228101.1 or WP_000860337.1

6. D-Galactono-1,4-lactone hydroxyacylhydrolase
   gamma-D-Galactonolactone + H2O <=> D-Galactonate + H+  (cytosol)
   Genes: WP_001254073.1

7. ATP:D-galacturonate 1-phosphotransferase
   ATP + D-Galacturonate <=> ADP + D-Galacturonate 1-phosphate  (cytosol)
   Genes: WP_000106107.1 or WP_001080558.1 or IKC_RS15420 or IKC_RS15115 or WP_000537078.1

8. L-ribulose-5-phosphate 3-epimerase, EC 5.1.3.22, 5.-.-.-
   L-Ribulose 5-phosphate <=> L-Xylulose 5-phosphate  (cytosol)
   Genes: 1053242.3.4346_38.peg

9. UDP galactose:undecaprenyl-phosphate galactose phosphotransferase
   Undecaprenyl phosphate + UDP-D-galactose(2-) <=> alpha-D-Galactosyl-diphosphoundecaprenol + UMP  (cytosol)
   Genes: IKC_RS08415 or IKC_RS29415 or WP_016122197.1

10. UDPglucoseNAD+ oxidoreductase, EC 1.1.1.22
   H2O + 2 NAD+ + UDPglucose <=> 3 H+ + 2 NADH + UDP-D-glucuronate  (cytosol)
   Genes: WP_006917643.1 or (WP_000686366.1 or IKC_RS29385 or IKC_RS28665 or IKC_RS02470)

11. xylose isomerase, EC 5.3.1.5
   aldehydo-D-xylose <=> D-xylulose  (cytosol)
   Genes: WP_000103654.1 or IKC_RS27195

Genes: IKC_RS32340, IKC_RS17680, IKC_RS28070, IKC_RS21715, IKC_RS16250, IKC_RS29010, IKC_RS29365, IKC_RS15000, IKC_RS04025, IKC_RS06595, WP_001228101.1, WP_000860337.1, WP_001254073.1, WP_000106107.1, WP_001080558.1, IKC_RS15420, IKC_RS15115, WP_000537078.1, 1053242.3.4346_38.peg, IKC_RS08415, IKC_RS29415, WP_016122197.1, WP_006917643.1, WP_000686366.1, IKC_RS29385, IKC_RS28665, IKC_RS02470, WP_000103654.1, IKC_RS27195

Subsystem: Pentose and glucuronate interconversions